lane122s000606_bin.3.o (franciscozorrilla/soil_auxo): Glycine and Serine Metabolism
Organism: an organism or community that the file does not name
6 reactions and 4 genes.
The model file names no subsystems; reactions are grouped by the subsystem or pathway that their identifiers have in BiGG, VMH, KEGG or MetaCyc, so a group may be only a fragment of its pathway.

reaction | equation | compartment | EC | gene rule | PMID
4HTHRA: 4-hydroxy-L-threonine aldolase | 4-Hydroxy-L-threonine <=> Glycolaldehyde + Glycine | cytosol | - | - | -
GHMT2r: Glycine hydroxymethyltransferase, reversible | L-Serine + 5,6,7,8-Tetrahydrofolate <=> Glycine + H2O + 5,10-Methylenetetrahydrofolate | cytosol | 2.1.2.1 | k141_280349_flag_1_multi_2_0000_len_1693_2 | -
GLYAT: Glycine C-acetyltransferase | Acetyl-CoA + Glycine <=> L-2-Amino-3-oxobutanoate + CoA | cytosol | 2.3.1.29, 2.3.1.37 | k141_375372_flag_1_multi_3_0000_len_3161_1 | -
DSERDHr: D-serine dehydrogenase | NADP+ + D-Serine <=> 2-Aminomalonate semialdehyde + H+ + NADPH | cytosol | - | k141_42208_flag_1_multi_3_0000_len_2345_2 | -
LSERDHr: L-serine dehydrogenase | NADP+ + L-Serine <=> 2-Aminomalonate semialdehyde + H+ + NADPH | cytosol | 1.1.1.276 | k141_42208_flag_1_multi_3_0000_len_2345_2 | -
PGCD: Phosphoglycerate dehydrogenase | 3-Phospho-D-glycerate + NAD+ => 3-Phosphohydroxypyruvate + H+ + NADH | cytosol | 1.1.1.95 | k141_714560_flag_1_multi_2_0000_len_2930_2 | -

Genes: k141_42208_flag_1_multi_3_0000_len_2345_2, k141_280349_flag_1_multi_2_0000_len_1693_2, k141_375372_flag_1_multi_3_0000_len_3161_1, k141_714560_flag_1_multi_2_0000_len_2930_2